Ribosome - Limosilactobacillus fermentum IFO 3956
KEGG pathway lfe03010
Organism: Limosilactobacillus fermentum IFO 3956 (Prokaryotes > Bacteria > Bacilli > Limosilactobacillus)
The steps and any description are KEGG's general ones. This genome's genes are matched to them by orthology.
Class: Genetic Information Processing > Translation

[Genes]
- LAF_0880: 30S ribosomal protein S1 [K02945]
- LAF_0714: 30S ribosomal protein S2 [K02967]
- LAF_1509: 30S ribosomal protein S3 [K02982]
- LAF_0487: 30S ribosomal protein S4 [K02986]
- LAF_1498: 30S ribosomal protein S5 [K02988]
- LAF_0007: 30S ribosomal protein S6 [K02990]
- LAF_1518: 30S ribosomal protein S7 [K02992]
- LAF_1501: 30S ribosomal protein S8 [K02994]
- LAF_1482: 30S ribosomal protein S9 [K02996]
- LAF_1516: 30S ribosomal protein S10 [K02946]
- LAF_1490: 30S ribosomal protein S11 [K02948]
- LAF_1519: 30S ribosomal protein S12 [K02950]
- LAF_1491: 30S ribosomal protein S13 [K02952]
- LAF_1127: 30S ribosomal protein S14 [K02954]
- LAF_1502: 30S ribosomal protein S14 [K02954]
- LAF_0614: 30S ribosomal protein S15 [K02956]
- LAF_1224: 30S ribosomal protein S16 [K02959]
- LAF_1506: 30S ribosomal protein S17 [K02961]
- LAF_0009: 30S ribosomal protein S18 [K02963]
- LAF_1511: 30S ribosomal protein S19 [K02965]
- LAF_0613: 30S ribosomal protein S20 [K02968]
- LAF_0835: 30S ribosomal protein S21 [K02970]
- LAF_0269: 50S ribosomal protein L1 [K02863]
- LAF_1512: 50S ribosomal protein L2 [K02886]
- LAF_1515: 50S ribosomal protein L3 [K02906]
- LAF_1514: 50S ribosomal protein L4 [K02926]
- LAF_1503: 50S ribosomal protein L5 [K02931]
- LAF_1500: 50S ribosomal protein L6 [K02933]
- LAF_0272: 50S ribosomal protein L7/L12 [K02935]
- LAF_0011: 50S ribosomal protein L9 [K02939]
- LAF_0271: 50S ribosomal protein L10 [K02864]
- LAF_0268: 50S ribosomal protein L11 [K02867]
- LAF_1483: 50S ribosomal protein L13 [K02871]
- LAF_1505: 50S ribosomal protein L14 [K02874]
- LAF_1496: 50S ribosomal protein L15 [K02876]
- LAF_1508: 50S ribosomal protein L16 [K02878]
- LAF_1488: 50S ribosomal protein L17 [K02879]
- LAF_1499: 50S ribosomal protein L18 [K02881]
- LAF_1219: 50S Ribosomal protein L19 [K02884]
- LAF_1309: 50S ribosomal protein L20 [K02887]
- LAF_1269: 50S ribosomal protein L21 [K02888]
- LAF_1510: 50S ribosomal protein L22 [K02890]
- LAF_1513: 50S ribosomal protein L23 [K02892]
- LAF_1504: 50S ribosomal protein L24 [K02895]
- LAF_1267: 50S ribosomal protein L27 [K02899]
- LAF_1244: 50S ribosomal protein L28 [K02902]
- LAF_1507: 50S ribosomal protein L29 [K02904]
- LAF_1497: 50S ribosomal protein L30 [K02907]
- LAF_0204: 50S ribosomal protein L31 [K02909]
- LAF_1299: 50S ribosomal protein L32 [K02911]
- LAF_1283: 50S ribosomal protein L33 [K02913]
- LAF_0265: 50S ribosomal protein L33 [K02913]
- LAF_1843: 50S ribosomal protein L34 [K02914]
- LAF_1310: 50S ribosomal protein L35 [K02916]
- LAF_1492: 50S ribosomal protein L36 [K02919]
- LAF_16SrRNA01: 16S ribosomal RNA [K01977]
- LAF_16SrRNA03: 16S ribosomal RNA [K01977]
- LAF_16SrRNA05: 16S ribosomal RNA [K01977]
- LAF_16SrRNA04: 16S ribosomal RNA [K01977]
- LAF_16SrRNA02: 16S ribosomal RNA [K01977]
- LAF_23SrRNA01: 23S ribosomal RNA [K01980]
- LAF_23SrRNA04: 23S ribosomal RNA [K01980]
- LAF_23SrRNA05: 23S ribosomal RNA [K01980]
- LAF_23SrRNA02: 23S ribosomal RNA [K01980]
- LAF_23SrRNA03: 23S ribosomal RNA [K01980]
- LAF_5SrRNA05: 5S ribosomal RNA [K01985]
- LAF_5SrRNA02: 5S ribosomal RNA [K01985]
- LAF_5SrRNA04: 5S ribosomal RNA [K01985]
- LAF_5SrRNA03: 5S ribosomal RNA [K01985]
- LAF_5SrRNA01: 5S ribosomal RNA [K01985]
